KBase model GCF_000212675.2: Glyoxylate and dicarboxylate metabolism
Organism: Desulfocurvibacter africanus subsp. africanus str. Walvis Bay
10 reactions and 18 genes.
The model file names no subsystems; reactions are grouped by the subsystem or pathway that their identifiers have in BiGG, VMH, KEGG or MetaCyc, so a group may be only a fragment of its pathway.

- NAD + Glycerate ⇌ NADH + H+ + Tartronate semialdehyde in the cytosol. (R)-Glycerate:NAD+ oxidoreductase (EC 1.1.1.60), encoded by DESAF_RS13905.
- NADP + Glycerate ⇌ NADPH + H+ + Tartronate semialdehyde in the cytosol. (R)-Glycerate:NADP+ oxidoreductase (EC 1.1.1.60), encoded by DESAF_RS13905.
- CO2 + Tartronate semialdehyde → 2 Glyoxalate + H+ in the cytosol. glyoxylate carboxy-lyase (dimerizing; tartronate-semialdehyde-forming) (EC 4.1.1.47), no gene assigned.
- H2O + NAD + Glyoxalate ⇌ NADH + 2 H+ + Oxalate in the cytosol. aldehyde dehydrogenase (glyoxylate, NAD), encoded by DESAF_RS06305.
- Tartrate → H2O + Oxaloacetate in the cytosol. (R,R)-tartrate hydro-lyase (oxaloacetate-forming) (EC 4.2.1.32), encoded by DESAF_RS08425.
- 2 H2O2 → 2 H2O + O2 in the cytosol. hydrogen-peroxide:hydrogen-peroxide oxidoreductase (EC 1.11.1.21, 1.11.1.6), encoded by DESAF_RS17420.
- H2O + 10-Formyltetrahydrofolate → Formate + H+ + Tetrahydrofolate in the cytosol. 10-Formyltetrahydrofolate amidohydrolase (EC 3.5.1.10), encoded by DESAF_RS15410.
- NAD + Formate → NADH + CO2 in the cytosol. Formate:NAD+ oxidoreductase (EC 1.17.1.9, 1.2.1.2), encoded by (DESAF_RS02075 and DESAF_RS02070 and DESAF_RS09005 and DESAF_RS09010) or DESAF_RS07425 or (DESAF_RS17780 and DESAF_RS18525 and DESAF_RS00075 and DESAF_RS07435 and DESAF_RS04525) or (DESAF_RS02055 and DESAF_RS08980).
- H2O + NAD + Glycolaldehyde → NADH + 2 H+ + Glycolate in the cytosol. glycolaldehyde:NAD+ oxidoreductase (EC 1.2.1.21), no gene assigned.
- O2 + Glycolate → H2O2 + Glyoxalate in the cytosol. Glycolate:oxygen 2-oxidoreductase (EC 1.1.3.15), encoded by DESAF_RS10955.